Tyrosine metabolism in Achromobacter xylosoxidans
Subsystem of Achromobacter xylosoxidans GCA_013413495.1 (cristalzucsd/Achromobacter_xylosoxidans), a genome-scale metabolic model of Achromobacter xylosoxidans. It holds 4 reactions and 4 genes.
The model file names no subsystems; reactions are grouped by the subsystem or pathway that their identifiers have in BiGG, VMH, KEGG or MetaCyc, so a group may be only a fragment of its pathway.

reaction | equation | compartment | EC | gene rule | PMID
4 Hydroxyphenylpyruvateoxygen oxidoreductase | 3-(4-Hydroxyphenyl)pyruvate + O2 → CO2 + Homogentisate | cytoplasm | 1.13.11.27 | G_NYS15830__46__1 | -
Homogentisateoxygen 1 2 oxidoreductase decyclizing | O2 + Homogentisate → H+ + 4 Maleylacetoacetate | cytoplasm | 1.13.11.5 | G_NYS14782__46__1 or G_NYS14782__46__1 | -
Maleylacetoacetate isomerase | 4 Maleylacetoacetate → 4 Fumarylacetoacetate | cytoplasm | 5.2.1.2 | G_NYS13737__46__1 | -
Fumarylacetoacetase | H2O + 4 Fumarylacetoacetate → H+ + Acetoacetate + Fumarate | cytoplasm | 3.7.1.2 | G_NYS14783__46__1 | -

Genes: G_NYS15830__46__1, G_NYS13737__46__1, G_NYS14783__46__1, G_NYS14782__46__1